Pyruvate metabolism - Streptococcus iniae SF1
KEGG pathway sik00620
Organism: Streptococcus iniae SF1 (Prokaryotes > Bacteria > Bacilli > Streptococcus)
Derived from the reference map by orthology, which does not show that the pathway is active here.
Class: Metabolism > Carbohydrate metabolism

## Pyruvate oxidation, pyruvate => acetyl-CoA (module M00307, complete in this genome)
(1) Pyruvate + Thiamin diphosphate => 2-(alpha-Hydroxyethyl)thiamine diphosphate. Pyruvate + Thiamin diphosphate <=> 2-(alpha-Hydroxyethyl)thiamine diphosphate + CO2 (R00014, EC 1.2.4.1). Catalysed by pyruvate dehydrogenase E1 component subunit alpha: K710_0782; pyruvate dehydrogenase E1 component subunit beta: K710_0783.
(2) 2-(alpha-Hydroxyethyl)thiamine diphosphate + Enzyme N6-(lipoyl)lysine <=> [Dihydrolipoyllysine-residue acetyltransferase] S-acetyldihydrolipoyllysine + Thiamin diphosphate (R03270, EC 1.2.4.1). Catalysed by pyruvate dehydrogenase E1 component subunit alpha: K710_0782; pyruvate dehydrogenase E1 component subunit beta: K710_0783.
(3) [Dihydrolipoyllysine-residue acetyltransferase] S-acetyldihydrolipoyllysine <=> Acetyl-CoA + Enzyme N6-(dihydrolipoyl)lysine. Acetyl-CoA + Enzyme N6-(dihydrolipoyl)lysine <=> CoA + [Dihydrolipoyllysine-residue acetyltransferase] S-acetyldihydrolipoyllysine (R02569, EC 2.3.1.12). Catalysed by pyruvate dehydrogenase E2 component (dihydrolipoyllysine-residue acetyltransferase): K710_0784.
* Alternative to steps 1-3: Pyruvate => Acetyl-CoA. Pyruvate + CoA + NAD+ <=> Acetyl-CoA + CO2 + NADH + H+ (R00209, EC 1.2.1.104). Catalysed by pyruvate dehydrogenase E1 component subunit alpha: K710_0782; pyruvate dehydrogenase E1 component subunit beta: K710_0783; dihydrolipoyl dehydrogenase: K710_0785; pyruvate dehydrogenase E2 component (dihydrolipoyllysine-residue acetyltransferase): K710_0784. Alternatively: 2 Reduced ferredoxin + Acetyl-CoA + CO2 + 2 H+ <=> 2 Oxidized ferredoxin + Pyruvate + CoA (R01196, EC 1.2.7.1). Catalysed by pyruvate-ferredoxin/flavodoxin oxidoreductase: K710_0244. Alternatively: Pyruvate + CoA + Oxidized flavodoxin <=> Acetyl-CoA + CO2 + Reduced flavodoxin (R10866, EC 1.2.8.1). Catalysed by pyruvate-ferredoxin/flavodoxin oxidoreductase: K710_0244.
(4) Enzyme N6-(dihydrolipoyl)lysine <=> Enzyme N6-(lipoyl)lysine. Enzyme N6-(dihydrolipoyl)lysine + NAD+ <=> Enzyme N6-(lipoyl)lysine + NADH + H+ (R07618, EC 1.8.1.4). Catalysed by dihydrolipoyl dehydrogenase: K710_0785.

## Phosphate acetyltransferase-acetate kinase pathway, acetyl-CoA => acetate (module M00579, complete in this genome)
(1) Acetyl-CoA <=> Acetyl phosphate. Acetyl-CoA + Orthophosphate <=> CoA + Acetyl phosphate (R00230, EC 2.3.1.8). Catalysed by phosphate acetyltransferase: K710_1095.
(2) Acetyl phosphate <=> Acetate. ATP + Acetate <=> ADP + Acetyl phosphate (R00315, EC 2.7.2.1). Catalysed by acetate kinase: K710_0158.

## C4-dicarboxylic acid cycle, NADP - malic enzyme type (module M00172, partly present)
(1) Phosphoenolpyruvate => Oxaloacetate. Orthophosphate + Oxaloacetate <=> H2O + Phosphoenolpyruvate + CO2 (R00345, EC 4.1.1.31). Catalysed by phosphoenolpyruvate carboxylase: K710_1345.
(2) Oxaloacetate <=> (S)-Malate. Reaction R00343. No gene is listed for this step.
(3) (S)-Malate <=> Pyruvate + CO2. Reaction R00216. No gene is listed for this step.
(4) Pyruvate <=> Phosphoenolpyruvate. ATP + Pyruvate + Orthophosphate <=> AMP + Phosphoenolpyruvate + Diphosphate (R00206, EC 2.7.9.1). Catalysed by pyruvate, orthophosphate dikinase: K710_1771.

## Further reactions
* Phosphoenolpyruvate => Pyruvate. ATP + Pyruvate <=> ADP + Phosphoenolpyruvate (R00200, EC 2.7.1.40). Catalysed by pyruvate kinase: K710_0939.
* Acetyl phosphate => Acetate. Acetyl phosphate + H2O <=> Acetate + Orthophosphate (R00317, EC 3.6.1.7). Catalysed by acylphosphatase: K710_1588.
* Acetyl-CoA + Formate <=> Pyruvate. Acetyl-CoA + Formate <=> CoA + Pyruvate (R00212, EC 2.3.1.54). Catalysed by formate C-acetyltransferase: K710_1834.
* (S)-Malate <=> Pyruvate. (S)-Malate + NAD+ <=> Pyruvate + CO2 + NADH + H+ (R00214, EC 1.1.1.38). Catalysed by malate dehydrogenase (oxaloacetate-decarboxylating): K710_1117.
* Acetyl-CoA => Malonyl-CoA. ATP + Acetyl-CoA + HCO3- <=> ADP + Orthophosphate + Malonyl-CoA (R00742, EC 6.4.1.2). Catalysed by acetyl-CoA carboxylase, biotin carboxylase subunit: K710_1745; acetyl-CoA carboxylase carboxyl transferase subunit alpha: K710_1743; acetyl-CoA carboxylase carboxyl transferase subunit beta: K710_1744; acetyl-CoA carboxylase biotin carboxyl carrier protein: K710_1747.
* (R)-Lactate <=> Pyruvate. (R)-Lactate + NAD+ <=> Pyruvate + NADH + H+ (R00704, EC 1.1.1.28). Catalysed by D-lactate dehydrogenase: K710_1024.
* Oxaloacetate <=> Phosphoenolpyruvate. ATP + Oxaloacetate <=> ADP + Phosphoenolpyruvate + CO2 (R00341, EC 4.1.1.49). Catalysed by phosphoenolpyruvate carboxykinase (ATP): K710_0379.
* Phosphoenolpyruvate => Pyruvate. Nucleoside triphosphate + Pyruvate <=> NDP + Phosphoenolpyruvate (R02320, EC 2.7.1.40). Catalysed by pyruvate kinase: K710_0939.
* Oxaloacetate => Pyruvate. Oxaloacetate + 2 Sodium cation <=> Pyruvate + CO2 + 2 Sodium cation (R12212, EC 7.2.4.2). Catalysed by oxaloacetate decarboxylase (Na+ extruding) subunit alpha: K710_0378; carboxybiotin decarboxylase: K710_0372.
* (S)-Lactate <=> Pyruvate. (S)-Lactate + NAD+ <=> Pyruvate + NADH + H+ (R00703, EC 1.1.1.27). Catalysed by L-lactate dehydrogenase: K710_1069, K710_1213.
* Acetaldehyde <=> Acetyl-CoA. Acetaldehyde + CoA + NAD+ <=> Acetyl-CoA + NADH + H+ (R00228, EC 1.2.1.10). Catalysed by acetaldehyde dehydrogenase (acetylating): K710_0240; acetaldehyde dehydrogenase / alcohol dehydrogenase: K710_0073, K710_0228.
* Ethanol <=> Acetaldehyde. Ethanol + NAD+ <=> Acetaldehyde + NADH + H+ (R00754, EC 1.1.1.1). Catalysed by acetaldehyde dehydrogenase / alcohol dehydrogenase: K710_0073, K710_0228; alcohol dehydrogenase, propanol-preferring: K710_0123.
* (R)-S-Lactoylglutathione => (R)-Lactate. (R)-S-Lactoylglutathione + H2O <=> Glutathione + (R)-Lactate (R01736, EC 3.1.2.6). Catalysed by hydroxyacylglutathione hydrolase: K710_1326.
* (R)-S-Lactoylglutathione <=> Methylglyoxal. (R)-S-Lactoylglutathione <=> Glutathione + Methylglyoxal (R02530, EC 4.4.1.5). Catalysed by lactoylglutathione lyase: K710_1398, K710_1453, K710_1525.

## Modules complete in this genome
* Phosphate acetyltransferase-acetate kinase pathway, acetyl-CoA => acetate (M00579)
* Pyruvate oxidation, pyruvate => acetyl-CoA (M00307)
